One subsystem of AGORA2 Cutibacterium acnes HL053PA1, a genome-scale metabolic model of Cutibacterium acnes HL053PA1, version 2.01: 51 reactions and 26 genes.

reaction | equation | compartment | EC | gene rule | PMID
R07384 | CMP + 2 proton + Plasmenylethanolamine ⇌ 1-Alkenyl-2-acylglycerol + CDP-ethanolamine(1-) | cytosol | - | WP_002520392.1 or HMPREF9564_RS03735 | -
CDP-glycerol polyglycerophosphate glycerophosphotransferase | N-Acetyl-beta-D-mannosaminyl-1,4-N-acetyl-D- glucosaminyldiphosphoundecaprenol + 45 CDPglycerol ⇌ 45 CMP + 45 proton + Prenol-45n teichoic acid | cytosol | - | - | -
D-alanine-polyphosphoribitol ligase | 45 D-alanine + 45 ATP + Prenol-45n teichoic acid → 45 AMP + 45 Water + 45 Diphosphate + Prenol-45n teichoic acid-alanine substituted | cytosol | - | - | -
Teichoic acid D-alanine substituted export | Peptidoglycan polymer (n-1 subunits) + Prenol-45n teichoic acid-alanine substituted ⇌ glycerol teichoic acid (n=45), linked, D-ala substituted + Undecaprenyl phosphate | cytosol | - | - | -
UDP-N-acetylglucosamine:undecaprenylphosphate N-acetylglucosamine -1-phosphate transferase | UDP-N-acetyl-alpha-D-glucosamine(2-) + Undecaprenyl phosphate → UMP + Undecaprenyl diphospho N-acetyl-glucosamine | cytosol | 2.7.8.33 | HMPREF9564_RS01400 | -
Minor teichoic acid synthesis (n=30) | Water + 30 UDP-N-acetyl-D-galactosamine(2-) + 30 UDPglucose ⇌ minor teichoic acid (acetylgalactosamine glucose phosphate, n=30) + 30 UDP + 30 UMP | cytosol | - | - | -
phospho-N-acetylmuramoyl-pentapeptide-transferase (gamma-glutamate) | UDP-N-acetylmuramoyl-L-alanyl-gamma-D-glutamyl-L-lysyl-D-alanyl-D-alanine + Undecaprenyl phosphate → Undecaprenyl-diphospho-N-acetylmuramoyl-L-alanyl-gamma-D-glutamyl-L-lysyl-D-alanyl-D-alanine + UMP | cytosol | 2.7.8.13 | HMPREF9564_RS03735 or WP_002520392.1 | -
UDP-N-acetylglucosamine-N-acetylmuramyl-(pentapeptide)pyrophosphoryl-undecaprenol N-acetylglucosamine transferase | Undecaprenyl-diphospho-N-acetylmuramoyl-L-alanyl-gamma-D-glutamyl-L-lysyl-D-alanyl-D-alanine + UDP-N-acetyl-alpha-D-glucosamine(2-) → proton + Undecaprenyl-diphospho-N-acetylmuramoyl-(N-acetylglucosamine)-L-alanyl-gamma-D-glutamyl-L-lysyl-D-alanyl-D-alanine + UDP | cytosol | 2.4.1.227 | (WP_002520393.1 or HMPREF9564_RS03720) or WP_002520505.1 | -
glutamine synthetase (uaaGgla) | ATP + Ammonium + Undecaprenyl-diphospho-N-acetylmuramoyl-(N-acetylglucosamine)-L-alanyl-gamma-D-glutamyl-L-lysyl-D-alanyl-D-alanine → ADP + proton + hydrogenphosphate + Undecaprenyl-diphospho-N-acetylmuramoyl-(N-acetylglucosamine)-L-alanyl-D-isoglutaminyl-L-lysyl-D-alanyl-D-alanine | cytosol | 6.3.1.2 | HMPREF9564_RS04225 or HMPREF9564_RS04190 | -
phospho-N-acetylmuramoyl-pentapeptide-transferase (meso-2,6-diaminopimelate) | Undecaprenyl phosphate + UDP-N-acetylmuramoyl-L-alanyl-D-glutamyl-meso-2,6-diaminopimeloyl-D-alanyl-D-alanine → Undecaprenyl-diphospho-N-acetylmuramoyl-L-alanyl-D-glutamyl-meso-2,6-diaminopimeloyl-D-alanyl-D-alanine + UMP | cytosol | 2.7.8.13 | HMPREF9564_RS03735 or WP_002520392.1 | -
UDP-N-acetylglucosamine-N-acetylmuramyl-(pentapeptide)pyrophosphoryl-undecaprenol N-acetylglucosamine transferase | UDP-N-acetyl-alpha-D-glucosamine(2-) + Undecaprenyl-diphospho-N-acetylmuramoyl-L-alanyl-D-glutamyl-meso-2,6-diaminopimeloyl-D-alanyl-D-alanine → proton + Undecaprenyl-diphospho-N-acetylmuramoyl-(N-acetylglucosamine)-L-ala-D-glu-meso-2,6-diaminopimeloyl-D-ala-D-ala + UDP | cytosol | 2.4.1.227 | (HMPREF9564_RS03720 or WP_002520393.1) or WP_002520505.1 | -
glutamine synthetase (uaagmda) | ATP + Ammonium + Undecaprenyl-diphospho-N-acetylmuramoyl-(N-acetylglucosamine)-L-ala-D-glu-meso-2,6-diaminopimeloyl-D-ala-D-ala → ADP + proton + hydrogenphosphate + Undecaprenyl-diphospho-N-acetylmuramoyl-(N-acetylglucosamine)-L-alanyl-D-glutaminyl-meso-2,6-diaminopimeloyl-D-alanyl-D-alanine | cytosol | 6.3.1.2 | HMPREF9564_RS04225 or HMPREF9564_RS04190 | -
Peptidoglycan subunit synthesis | Peptidoglycan polymer (n-1 subunits) + proton + Undecaprenyl-diphospho-N-acetylmuramoyl-(N-acetylglucosamine)-L-ala-D-glu-meso-2,6-diaminopimeloyl-D-ala-D-ala → Peptidoglycan polymer (n subunits) + Carbon dioxide + Undecaprenyl diphosphate | cytosol | - | HMPREF9564_RS09110 or HMPREF9564_RS10185 | -
undecaprenyl-diphosphatase | Water + Undecaprenyl diphosphate → proton + hydrogenphosphate + Undecaprenyl phosphate | cytosol | 3.6.1.27 | WP_002516473.1 or HMPREF9564_RS11440 | -
Teichoic acid glucose substituted export | Peptidoglycan polymer (n-1 subunits) + Prenol-45n teichoic acid-glucose substituted ⇌ glycerol teichoic acid (n=45), linked, glucose substituted + Undecaprenyl phosphate | cytosol | - | - | -
Teichoic acid unsubstituted export | Peptidoglycan polymer (n-1 subunits) + Prenol-45n teichoic acid ⇌ glycerol teichoic acid (n=45), linked, unsubstituted + Undecaprenyl phosphate | cytosol | - | - | -
Polyglycerol-phosphate alpha-glucosyltransferase | Prenol-45n teichoic acid + 45 UDPglucose ⇌ 45 proton + Prenol-45n teichoic acid-glucose substituted + 45 UDP | cytosol | - | - | -
Ethanolamine ammonia-lyase | Ethanolamine → Acetaldehyde + Ammonium | cytosol | 4.3.1.7 | WP_002519663.1 or HMPREF9564_RS09805 | -
glucosamine-1-phosphate N-acetyltransferase | Acetyl-CoA + D-Glucosamine 1-phosphate → N-Acetyl-D-glucosamine 1-phosphate + Coenzyme A + proton | cytosol | 2.3.1.157 | 765066.3.1838_5_4.peg or 765066.3.607_5_4.peg | -
glutamine synthetase (uaaAgld) | ATP + Ammonium + Undecaprenyl-diphospho-N-acetylmuramoyl-(N-acetylglucosamine)-L-alanyl-D-glutamyl-L-lysyl-D-alanyl-D-alanine → ADP + proton + hydrogenphosphate + Undecaprenyl-diphospho-N-acetylmuramoyl-(N-acetylglucosamine)-L-alanyl-D-glutaminyl-L-lysyl-D-alanyl-D-alanine | cytosol | 6.3.1.2 | HMPREF9564_RS04225 or HMPREF9564_RS04190 | -
isoheptadecanoyl-UDP-glucosyltransferase (monoglucosyl) | 1,2-Diisoheptadecanoyl-sn-glycerol + UDPglucose ⇌ proton + Monoglucosyl-1,2 diisoheptadecanoylglycerol + UDP | cytosol | - | - | -
isoheptadecanoyl-UDP-glucosyltransferase (diglucosyl) | Monoglucosyl-1,2 diisoheptadecanoylglycerol + UDPglucose ⇌ Diglucosyl-1,2 diisoheptadecanoylglycerol + proton + UDP | cytosol | - | - | -
isoheptadecanoyl-lipoteichoic acid synthesis (n=24), linked, unsubstituted | 24 CDPglycerol + Diglucosyl-1,2 diisoheptadecanoylglycerol ⇌ 24 CMP + 24 proton + Isoheptadecanoyllipoteichoic acid (n=24), linked, unsubstituted | cytosol | 2.7.8.12 | - | -
Isoheptadecanoyl-lipoteichoic acid synthesis n=24 linked glucose substituted | Isoheptadecanoyllipoteichoic acid (n=24), linked, unsubstituted + 24 UDPglucose ⇌ 24 proton + Isoheptadecanoyllipoteichoic acid (n=24), linked, glucose substituted + 24 UDP | cytosol | - | - | -
Isoheptadecanoyl-lipoteichoic acid synthesis n=24 unlinked D-alanine substituted | 24 D-alanine + 24 ATP + Isoheptadecanoyllipoteichoic acid (n=24), linked, unsubstituted → 24 AMP + 24 Water + Isoheptadecanoyllipoteichoic acid (n=24), linked, D-alanine substituted + 24 Diphosphate | cytosol | - | - | -
isoheptadecanoyl-lipoteichoic acid synthesis (n=24), linked, N-acetylglucosamine substituted | Isoheptadecanoyllipoteichoic acid (n=24), linked, unsubstituted + 24 UDP-N-acetyl-alpha-D-glucosamine(2-) ⇌ 24 proton + Isoheptadecanoyllipoteichoic acid (n=24), linked, N-acetyl-D-glucosamine + 24 UDP | cytosol | 2.7.8.- | HMPREF9564_RS01400 | -
phosphoglucosamine mutase | D-Glucosamine 1-phosphate ⇌ D-Glucosamine 6-phosphate | cytosol | 5.4.2.10 | 765066.3.2276_3.peg | -
Stearoyl-UDP-glucosyltransferase monoglucosyl | 1,2-Diacyl-sn-glycerol (dioctadecanoyl, n-C18:0) + UDPglucose → proton + Monoglucosyl-1,2 distearoylglycerol + UDP | cytosol | - | - | -
Stearoyl-UDP-glucosyltransferase diglucosyl | Monoglucosyl-1,2 distearoylglycerol + UDPglucose → Diglucosyl-1,2 distearoylglycerol + proton + UDP | cytosol | - | - | -
stearoyl-lipoteichoic acid synthesis (n=24), linked, unsubstituted | 24 CDPglycerol + Diglucosyl-1,2 distearoylglycerol ⇌ 24 CMP + 24 proton + Stearoyllipoteichoic acid (n=24), linked, unsubstituted | cytosol | 2.7.8.12 | - | -
Stearoyl-lipoteichoic acsd synthesis n=24 linked glucose substituted | Stearoyllipoteichoic acid (n=24), linked, unsubstituted + 24 UDPglucose ⇌ 24 proton + Stearoyllipoteichoic acid (n=24), linked, glucose substituted + 24 UDP | cytosol | - | - | -
Stearoyl-lipoteichoic acid synthesis n=24 unlinked D-alanine substituted | 24 D-alanine + 24 ATP + Stearoyllipoteichoic acid (n=24), linked, unsubstituted → 24 AMP + 24 Water + 24 Diphosphate + Stearoyllipoteichoic acid (n=24), linked, D-alanine substituted | cytosol | - | - | -
stearoyl-lipoteichoic acid synthesis (n=24), linked, N-acetylglucosamine substituted | Stearoyllipoteichoic acid (n=24), linked, unsubstituted + 24 UDP-N-acetyl-alpha-D-glucosamine(2-) ⇌ 24 proton + Stearoyllipoteichoic acid (n=24), linked, N-acetyl-D-glucosamine + 24 UDP | cytosol | 2.7.8.- | HMPREF9564_RS01400 | -
anteisoheptadecanoyl-lipoteichoic acid synthesis (n=24), linked, unsubstituted | 24 CDPglycerol + Diglucosyl-1,2 dianteisoheptadecanoylglycerol ⇌ Anteisoheptadecanoyllipoteichoic acid (n=24), linked, unsubstituted + 24 CMP + 24 proton | cytosol | 2.7.8.12 | - | -
Anteisoheptadecanoyl-lipoteichoic acid synthesis n=24 linked glucose substituted | Anteisoheptadecanoyllipoteichoic acid (n=24), linked, unsubstituted + 24 UDPglucose ⇌ Anteisoheptadecanoyllipoteichoic acid (n=24), linked, glucose substituted + 24 proton + 24 UDP | cytosol | - | - | -
Anteisoheptadecanoyl-lipoteichoic acid synthesis n=24 unlinked D-alanine substituted | Anteisoheptadecanoyllipoteichoic acid (n=24), linked, unsubstituted + 24 D-alanine + 24 ATP → Anteisoheptadecanoyllipoteichoic acid (n=24), linked, D-alanine substituted + 24 AMP + 24 Water + 24 Diphosphate | cytosol | - | - | -
anteisoheptadecanoyl-lipoteichoic acid synthesis (n=24), linked, N-acetylglucosamine substituted | Anteisoheptadecanoyllipoteichoic acid (n=24), linked, unsubstituted + 24 UDP-N-acetyl-alpha-D-glucosamine(2-) ⇌ Anteisoheptadecanoyllipoteichoic acid (n=24), linked, N-acetyl-D-glucosamine + 24 proton + 24 UDP | cytosol | 2.7.8.- | HMPREF9564_RS01400 | -
myristoyl-lipoteichoic acid synthesis (n=24), linked, N-acetylglucosamine substituted | Myristoyllipoteichoic acid (n=24), linked, unsubstituted + 24 UDP-N-acetyl-alpha-D-glucosamine(2-) ⇌ 24 proton + Myristoyllipoteichoic acid (n=24), linked, N-acetyl-D-glucosamine + 24 UDP | cytosol | 2.7.8.- | HMPREF9564_RS01400 | -
palmitoyl-lipoteichoic acid synthesis (n=24), linked, N-acetylglucosamine substituted | Palmitoyllipoteichoic acid (n=24), linked, unsubstituted + 24 UDP-N-acetyl-alpha-D-glucosamine(2-) ⇌ 24 proton + Palmitoyllipoteichoic acid (n=24), linked, N-acetyl-D-glucosamine + 24 UDP | cytosol | 2.7.8.- | HMPREF9564_RS01400 | -
anteisopentadecanoyl-lipoteichoic acid synthesis (n=24), linked, N-acetylglucosamine substituted | Anteisopentadecanoyllipoteichoic acid (n=24), linked, unsubstituted + 24 UDP-N-acetyl-alpha-D-glucosamine(2-) ⇌ Anteisopentadecanoyllipoteichoic acid (n=24), linked, N-acetyl-D-glucosamine + 24 proton + 24 UDP | cytosol | 2.7.8.- | HMPREF9564_RS01400 | -
isotetradecanoyl-lipoteichoic acid synthesis (n=24), linked, N-acetylglucosamine substituted | Isotetradecanoyllipoteichoic acid (n=24), linked, unsubstituted + 24 UDP-N-acetyl-alpha-D-glucosamine(2-) ⇌ 24 proton + Isotetradecanoyllipoteichoic acid (n=24), linked, N-acetyl-D-glucosamine + 24 UDP | cytosol | 2.7.8.- | HMPREF9564_RS01400 | -
isopentadecanoyl-lipoteichoic acid synthesis (n=24), linked, N-acetylglucosamine substituted | Isopentadecanoyllipoteichoic acid (n=24), linked, unsubstituted + 24 UDP-N-acetyl-alpha-D-glucosamine(2-) ⇌ 24 proton + Isopentadecanoyllipoteichoic acid (n=24), linked, N-acetyl-D-glucosamine + 24 UDP | cytosol | 2.7.8.- | HMPREF9564_RS01400 | -
isohexadecanoyl-lipoteichoic acid synthesis (n=24), linked, N-acetylglucosamine substituted | Isohexadecanoyllipoteichoic acid (n=24), linked, unsubstituted + 24 UDP-N-acetyl-alpha-D-glucosamine(2-) ⇌ 24 proton + Isohexadecanoyllipoteichoic acid (n=24), linked, N-acetyl-D-glucosamine + 24 UDP | cytosol | 2.7.8.- | HMPREF9564_RS01400 | -
UDP-N-acetylenolpyruvoylglucosamine reductase | proton + Nicotinamide adenine dinucleotide phosphate - reduced + UDP-N-acetyl-3-O-(1-carboxyvinyl)-D-glucosamine → Nicotinamide adenine dinucleotide phosphate + UDP-N-acetylmuramate | cytosol | 1.1.1.158 | HMPREF9564_RS06640 or WP_002520584.1 | -
UDP-N-acetylmuramoyl-L-alanine synthetase | L-alanine + ATP + UDP-N-acetylmuramate → ADP + proton + hydrogenphosphate + UDP-N-acetylmuramoyl-L-alanine | cytosol | 6.3.2.8 | HMPREF9564_RS03715 or WP_002515672.1 | -
UDP-N-acetylmuramoyl-L-alanyl-D-glutamate synthetase | ATP + D-Glutamate + UDP-N-acetylmuramoyl-L-alanine → ADP + proton + hydrogenphosphate + UDP-N-acetylmuramoyl-L-alanyl-D-glutamate | cytosol | 6.3.2.9 | HMPREF9564_RS03730 | -
UDP-N-acetylmuramoyl-L-alanyl-D-glutamate:L-lysine ligase | ATP + L-lysine + UDP-N-acetylmuramoyl-L-alanyl-D-glutamate ⇌ ADP + proton + hydrogenphosphate + UDP-N-acetylmuramoyl-L-alanyl-alpha-D-glutamyl-L-lysine | cytosol | - | WP_002517401.1 or HMPREF9564_RS08460 | -
UDP-N-acetylmuramoyl-L-alanyl-D-glutamyl-meso-2,6-diaminopimelate synthetase | meso-2,6-Diaminoheptanedioate + ATP + UDP-N-acetylmuramoyl-L-alanyl-D-glutamate → ADP + proton + hydrogenphosphate + UDP-N-acetylmuramoyl-L-alanyl-D-gamma-glutamyl-meso-2,6-diaminopimelate | cytosol | 6.3.2.13 | HMPREF9564_RS03745 | -
UDP-N-acetylmuramoyl-L-alanyl-D-glutamyl-meso-2,6-diaminopimeloyl-D-alanyl-D-alanine synthetase | D-Alanyl-D-alanine + ATP + UDP-N-acetylmuramoyl-L-alanyl-D-gamma-glutamyl-meso-2,6-diaminopimelate → ADP + proton + hydrogenphosphate + UDP-N-acetylmuramoyl-L-alanyl-D-glutamyl-meso-2,6-diaminopimeloyl-D-alanyl-D-alanine | cytosol | 6.3.2.15 | - | -
Undecaprenyl diphosphate synthase | Farnesyl diphosphate + 8 Isopentenyl diphosphate → 8 Diphosphate + Undecaprenyl diphosphate | cytosol | 2.5.1.31 | - | -
URFGTT | 2-Octaprenyl-6-methoxy-1,4-benzoquinone + S-Adenosyl-L-methionine → 2-Octaprenyl-3-methyl-6-methoxy-1,4-benzoquinone + S-Adenosyl-L-homocysteine + proton | cytosol | 2.1.1.- | 765066.3.1422_13.peg | -

Subsystem: Cell wall biosynthesis